One carbon pool by folate in Saccharomyces cerevisiae S288C
Subsystem of The Consensus Genome-Scale Metabolic Model of Yeast (SystemsBioinformatics/pub-data), a genome-scale metabolic model of Saccharomyces cerevisiae S288C. It holds 26 reactions and 20 genes.

reaction | equation | compartment | EC | gene rule | PMID
5-formethyltetrahydrofolate cyclo-ligase | 5-formyltetrahydrofolic acid + ATP => 5,10-methenyl-THF + ADP + phosphate | cytoplasm | 6.3.3.2 | FAU1 | -
methenyltetrahydrofolate cyclohydrolase | 5,10-methenyl-THF + H2O <=> 10-formyl-THF + H+ | cytoplasm | 1.5.1.5, 3.5.4.9, 6.3.4.3 | ADE3 | -
formate-tetrahydrofolate ligase | ATP + formate + THF <=> 10-formyl-THF + ADP + phosphate | cytoplasm | 1.5.1.5, 3.5.4.9, 6.3.4.3 | ADE3 | -
glycinamide ribotide transformylase | 10-formyl-THF + 5-phospho-ribosyl-glycineamide => 5'-phosphoribosyl-N-formylglycineamide + H+ + THF | cytoplasm | 2.1.2.2 | ADE8 | -
glycine hydroxymethyltransferase | L-serine + THF <=> 5,10-methylenetetrahydrofolate + H2O + L-glycine | cytoplasm | 2.1.2.1 | SHM2 | -
5,10-methylenetetrahydrofolate reductase (NADPH) | 5,10-methylenetetrahydrofolate + H+ + NADPH => 5-methyltetrahydrofolate + NADP(+) | cytoplasm | 1.5.1.20 | MET13 or MET12 | -
methylenetetrahydrofolate dehydrogenase (NADP) | 5,10-methylenetetrahydrofolate + NADP(+) <=> 5,10-methenyl-THF + NADPH | cytoplasm | 1.5.1.5, 3.5.4.9, 6.3.4.3 | ADE3 | -
methylenetetrahydrofolate dehydrogenase (NAD) | 5,10-methylenetetrahydrofolate + NAD => 5,10-methenyl-THF + NADH | cytoplasm | 1.5.1.15 | MTD1 | -
thymidylate synthase | 5,10-methylenetetrahydrofolate + dUMP => dihydrofolic acid + dTMP | cytoplasm | 2.1.1.45 | CDC21 | -
dihydrofolate reductase | dihydrofolic acid + H+ + NADPH => NADP(+) + THF | cytoplasm | 1.5.1.3 | DFR1 | -
phosphoribosylaminoimidazolecarboxamide formyltransferase | 10-formyl-THF + AICAR <=> phosphoribosyl-formamido-carboxamide + THF | cytoplasm | 2.1.2.3, 3.5.4.10 | ADE16 or ADE17 | -
inosine monophosphate cyclohydrolase | phosphoribosyl-formamido-carboxamide <=> H2O + IMP | cytoplasm | 2.1.2.3, 3.5.4.10 | ADE16 or ADE17 | -
dihydrofolate reductase | dihydrofolic acid + H+ + NADPH => NADP(+) + THF | mitochondrion | 1.5.1.3 | DFR1 | -
methylenetetrahydrofolate dehydrogenase (NADP) | 5,10-methylenetetrahydrofolate + NADP(+) <=> 5,10-methenyl-THF + NADPH | mitochondrion | 1.5.1.5, 3.5.4.9, 6.3.4.3 | MIS1 | -
methenyltetrahydrifikate cyclohydrolase | 5,10-methenyl-THF + H2O <=> 10-formyl-THF + H+ | mitochondrion | 1.5.1.5, 3.5.4.9, 6.3.4.3 | MIS1 | -
formate-tetrahydrofolate ligase | ATP + formate + THF <=> 10-formyl-THF + ADP + phosphate | mitochondrion | 1.5.1.5, 3.5.4.9, 6.3.4.3 | MIS1 | -
methionyl-tRNA formyltransferase | 10-formyl-THF + Met-tRNA(Met) => fMet-tRNA(fMet) + H+ + THF | mitochondrion | 2.1.2.9 | FMT1 | -
glycine cleavage system | L-glycine + NAD + THF => 5,10-methylenetetrahydrofolate + ammonium + CO2 + NADH | mitochondrion | 1.4.4.2, 1.8.1.4, 2.1.2.10 | GCV3 and GCV1 and LPD1 and GCV2 | -
glycine hydroxymethyltransferase | L-serine + THF <=> 5,10-methylenetetrahydrofolate + H2O + L-glycine | mitochondrion | 2.1.2.1 | SHM1 | -
glycine-cleavage complex (lipoamide) | H+ + L-glycine + lipoamide => CO2 + S(8)-aminomethyldihydrolipoamide | mitochondrion | 1.4.4.2, 1.8.1.4, 2.1.2.10 | GCV3 and GCV1 and LPD1 and GCV2 | -
glycine-cleavage system (lipoamide) | S(8)-aminomethyldihydrolipoamide + THF => 5,10-methylenetetrahydrofolate + ammonium + dihydrolipoamide | mitochondrion | 1.4.4.2, 1.8.1.4, 2.1.2.10 | GCV3 and GCV1 and LPD1 and GCV2 | -
glycine-cleavage complex (lipoamide) | dihydrolipoamide + NAD => H+ + lipoamide + NADH | mitochondrion | 1.2.4.2, 1.4.4.2, 1.8.1.4, 2.1.2.10, 2.3.1.61 | (GCV3 and GCV1 and LPD1 and GCV2) or (KGD2 and LPD1 and KGD1) | -
glycine-cleavage complex (lipoylprotein) | L-glycine + lipoylprotein => CO2 + S(8)-aminomethyldihydrolipoylprotein | mitochondrion | 1.4.4.2, 1.8.1.4, 2.1.2.10 | GCV3 and GCV1 and LPD1 and GCV2 | -
glycine-cleavage complex (lipoylprotein) | H+ + S(8)-aminomethyldihydrolipoylprotein + THF => 5,10-methylenetetrahydrofolate + ammonium + dihydrolipoylprotein | mitochondrion | 1.4.4.2, 1.8.1.4, 2.1.2.10 | GCV3 and GCV1 and LPD1 and GCV2 | -
glycine-cleavage complex (lipoylprotein) | dihydrolipoylprotein + NAD => H+ + lipoylprotein + NADH | mitochondrion | 1.4.4.2, 1.8.1.4, 2.1.2.10 | GCV3 and GCV1 and LPD1 and GCV2 | -
tetrahydrofolate aminomethyltransferase | 5,10-methenyl-THF + H2O => 5-formyltetrahydrofolic acid + H+ | mitochondrion | 1.4.4.2, 1.8.1.4, 2.1.2.10 | GCV3 and GCV1 and LPD1 and GCV2 | -

Genes: MET13, MET12, FAU1, DFR1, ADE3, MIS1, ADE8, GCV3, GCV1, LPD1, GCV2, SHM2, SHM1, KGD2, KGD1, ADE16, ADE17, FMT1, MTD1, CDC21